Cardiolipin Biosynthesis CL(8:0/i-17:0/i-22:0/a-25:0) (SMP0451501)

Organism: Homo sapiens
Category: Metabolite Pathway / Metabolic

Reactions among these elements
1. Dihydroxyacetone phosphate + NADH => Glycerol 3-phosphate + NAD; catalysed by Glycerol-3-phosphate dehydrogenase [NAD(+)], cytoplasmic (GPD1)
2. Octanoyl-CoA + Glycerol 3-phosphate => Coenzyme A + LysoPA(8:0/0:0); catalysed by Glycerol-3-phosphate acyltransferase (GPAM)
3. LysoPA(8:0/0:0) + Isoheptadecanoyl-CoA => Coenzyme A + PA(8:0/i-17:0); catalysed by 1-Acyl-sn-glycerol-3-phosphate acyltransferase epsilon

Proteins
Glycerol-3-phosphate dehydrogenase [NAD(+)], cytoplasmic (GPD1, P21695); 1-Acyl-sn-glycerol-3-phosphate acyltransferase epsilon (AGPAT5, Q9NUQ2); Phosphatidate cytidylyltransferase 2 (CDS2, O95674); CDP-diacylglycerol--glycerol-3-phosphate 3-phosphatidyltransferase, mitochondrial (PGS1, Q32NB8); Phosphatidylglycerophosphatase and protein-tyrosine phosphatase 1 (PTPMT1, Q8WUK0); Cardiolipin synthase (CRLS1, Q9UJA2); Glycerol-3-phosphate acyltransferase

Genes in the diagram
GPAM

Metabolites
CDP-DG(i-22:0/a-25:0); Coenzyme A; Cytidine monophosphate; Cytidine triphosphate; Dihydroxyacetone phosphate; Glycerol 3-phosphate; Hydrogen Ion; Isoheptadecanoyl-CoA; LysoPA(8:0/0:0); NAD; NADH; Octanoyl-CoA; PA(8:0/i-17:0); PG(16:0/16:0); Phosphate; Pyrophosphate; Water

Description
Cardiolipin (CL) is an important component of the inner mitochondrial membrane where it constitutes about 20% of the total lipid composition. It is essential for the optimal function of numerous enzymes that are involved in mitochondrial energy metabolism (Wikipedia). Cardiolipin biosynthesis occurs mainly in the mitochondria, but there also exists an alternative synthesis route for CDP-diacylglycerol that takes place in the endoplasmic reticulum. This second route may supplement this pathway. All membrane-localized enzymes are coloured dark green in the image. First, dihydroxyacetone phosphate (or glycerone phosphate) from glycolysis is used by the cytosolic enzyme glycerol-3-phosphate dehydrogenase [NAD(+)] to synthesize sn-glycerol 3-phosphate. Second, the mitochondrial outer membrane enzyme glycerol-3-phosphate acyltransferase esterifies an acyl-group to the sn-1 position of sn-glycerol 3-phosphate to form 1-acyl-sn-glycerol 3-phosphate (lysophosphatidic acid or LPA). Third, the enzyme 1-acyl-sn-glycerol-3-phosphate acyltransferase converts LPA into phosphatidic acid (PA or 1,2-diacyl-sn-glycerol 3-phosphate) by esterifying an acyl-group to the sn-2 position of the glycerol backbone. PA is then transferred to the inner mitochondrial membrane to continue cardiolipin synthesis. Fourth, magnesium-dependent phosphatidate cytidylyltransferase catalyzes the conversion of PA into CDP-diacylglycerol. Fifth, CDP-diacylglycerol--glycerol-3-phosphate 3-phosphatidyltransferase synthesizes phosphatidylglycerophosphate (PGP). Sixth, phosphatidylglycerophosphatase and protein-tyrosine phosphatase dephosphorylates PGP to form phosphatidylglycerol (PG). Last, cardiolipin synthase catalyzes the synthesis of cardiolipin by transferring a phosphatidyl group from a second CDP-diacylglycerol to PG. It requires a divalent metal cation cofactor.

References
PMID 16678169, PMID 21173190, PMID 22409430, PMID 16460752, PMID 24549054, PMID 7772607, PMID 14702039, PMID 17974005